1348662.3 (emmamglass/ProbioticsAndWomensHealth): Pyruvate metabolism
Organism: Corynebacterium argentoratense DSM 44202
9 reactions and 15 genes.
The model file names no subsystems; reactions are grouped by the subsystem or pathway that their identifiers have in BiGG, VMH, KEGG or MetaCyc, so a group may be only a fragment of its pathway.
Identifiers like caz:CARG_05355 are KEGG genes, often of other species, which seem to stand in for this genome's matching genes.

1. Glyoxalase Ii, EC 3.1.2.6
   (R)-S-Lactoylglutathione + H2O <=> GSH + D-Lactate + H+  (cytosol)
   Genes: caz:CARG_05355 or haxi:HAALTHF_35130n or ain:Acin_0644 or mrh:MycrhN_4148 or cfm:BJL90_14455

2. (R)-S-Lactoylglutathione methylglyoxal-lyase (isomerizing), EC 4.4.1.5
   (R)-S-Lactoylglutathione <=> 2-Oxopropanal + GSH  (cytosol)
   Genes: mew:MSWAN_1803

3. L-Lactate Dehydrogenase (Ferricytochrome), EC 1.1.2.3
   2 Cytochrome c3+ + L-Lactate <=> Pyruvate + 2 H+ + 2 Cytochrome c2+  (cytosol)
   Genes: mphl:MPHLCCUG_01565 or caqu:CAQU_03430 or caz:CARG_00485 or caqu:CAQU_03425

4. Pyruvate:Ubiquinone Oxidoreductase, EC 1.2.5.1
   Ferricytochrome b1 + H2O + Pyruvate <=> Ferrocytochrome b1 + CO2 + Acetate + 2 H+  (cytosol)
   Genes: caz:CARG_08555

5. ATP:acetate adenylyltransferase, EC 6.2.1.1
   ATP + Acetate => Acetyl adenylate + PPi  (cytosol)
   Genes: caz:CARG_08385

6. Acetyl Adenylate:Coa Acetyltransferase, EC 6.2.1.1
   CoA + Acetyl adenylate <=> AMP + Acetyl-CoA + H+  (cytosol)
   Genes: caz:CARG_08385

7. Acetyl-CoA hydrolase, EC 3.1.2.1
   H2O + Acetyl-CoA => CoA + Acetate + H+  (cytosol)
   Genes: wvi:Weevi_0491

8. NTP:pyruvate O2-phosphotransferase, EC 2.7.1.40
   NTP + Pyruvate <=> NDP + Phosphoenolpyruvate + H+  (cytosol)
   Genes: caz:CARG_06215

9. (S)-Malate:(acceptor) oxidoreductase, EC 1.1.5.4
   FAD + L-Malate <=> Oxaloacetate + FADH2  (cytosol)
   Genes: caz:CARG_05940